Alanine and Aspartate Metabolism in Lactobacillus ingluviei str Autruche 4
Subsystem of EMBL GEMs Lactobacillus ingluviei str Autruche 4, a genome-scale metabolic model of Lactobacillus ingluviei str Autruche 4. It holds 6 reactions and 9 genes.
The model file names no subsystems; reactions are grouped by the subsystem or pathway that their identifiers have in BiGG, VMH, KEGG or MetaCyc, so a group may be only a fragment of its pathway.

1. Alanine racemase (ALAR), EC 5.1.1.1
   L-Alanine ⇌ D-Alanine  (cytosol)
   Genes: WP_019206531.1

2. L-alanine transaminase (ALATA_L), EC 2.6.1.2
   2-Oxoglutarate + L-Alanine ⇌ L-Glutamate + Pyruvate  (cytosol)
   Genes: WP_019205317.1

3. Aspartate transaminase (ASPTA), EC 2.6.1.1
   2-Oxoglutarate + L-Aspartate ⇌ L-Glutamate + Oxaloacetate  (cytosol)
   Genes: WP_019205172.1 or WP_019205414.1 or WP_019206608.1

4. L-asparaginase (ASNN), EC 3.5.1.38
   L-Asparagine + H2O → L-Aspartate + Ammonium  (cytosol)
   Genes: WP_019206717.1

5. Asparagine synthase (glutamine-hydrolysing) (ASNS1), EC 6.3.5.4
   L-Aspartate + ATP + L-Glutamine + H2O → AMP + L-Asparagine + L-Glutamate + H+ + Diphosphate  (cytosol)
   Genes: WP_019206269.1 or WP_019206662.1

6. Asparagine synthetase (ASNS2), EC 6.3.1.1
   L-Aspartate + ATP + Ammonium → AMP + L-Asparagine + H+ + Diphosphate  (cytosol)
   Genes: WP_019206743.1

Genes: WP_019206531.1, WP_019205317.1, WP_019206717.1, WP_019206269.1, WP_019206662.1, WP_019206743.1, WP_019205172.1, WP_019205414.1, WP_019206608.1